Glutathione metabolism in Enterococcus faecalis T21
Subsystem of AGORA2 Enterococcus faecalis T21, a genome-scale metabolic model of Enterococcus faecalis T21, version 2.01. It holds 4 reactions and 4 genes.

- L-cysteinylglycine + H2O → L-cysteine + Glycine in the cytosol. Alanyl Aminopeptidase (Cys-Gly) (EC 3.4.11.1, 3.4.11.2, 3.4.11.23, 3.4.13.-, 3.4.13.18), encoded by UMW_RS13260 or UMW_RS07955.
- ATP + L-cysteine + L-glutamate → ADP + gamma-L-Glutamyl-L-cysteine + H+ + phosphate in the cytosol. Gamma-Glutamylcysteine Synthetase (EC 6.3.2.2), encoded by UMW_RS16800.
- ATP + gamma-L-Glutamyl-L-cysteine + Glycine → ADP + Reduced glutathione + H+ + phosphate in the cytosol. Glutathione Synthetase (EC 6.3.2.3), encoded by UMW_RS16800.
- 2 Reduced glutathione + NADP+ ⇌ Oxidized glutathione + H+ + NADPH in the cytosol. glutathione disulfide reductase (EC 1.8.1.7), encoded by UMW_RS17660.

Genes: UMW_RS13260, UMW_RS07955, UMW_RS16800, UMW_RS17660